# Cardiolipin Biosynthesis CL(i-12:0/a-21:0/i-22:0/i-14:0) (SMP0050709, PW051617)

Organism: Homo sapiens
Category: Disease

## Description
Cardiolipin (CL) is an important component of the inner mitochondrial membrane where it constitutes about 20% of the total lipid composition. It is essential for the optimal function of numerous enzymes that are involved in mitochondrial energy metabolism. (Wikipedia) Cardiolipin biosynthesis occurs mainly in the mitochondria, but there also exists an alternative synthesis route for CDP-diacylglycerol that takes place in the endoplasmic reticulum. This second route may supplement this pathway. All membrane-localized enzymes are coloured dark green in the image. First, dihydroxyacetone phosphate (or glycerone phosphate) from glycolysis is used by the cytosolic enzyme glycerol-3-phosphate dehydrogenase [NAD(+)] to synthesize sn-glycerol 3-phosphate. Second, the mitochondrial outer membrane enzyme glycerol-3-phosphate acyltransferase esterifies an acyl-group to the sn-1 position of sn-glycerol 3-phosphate to form 1-acyl-sn-glycerol 3-phosphate (lysophosphatidic acid or LPA). Third, the enzyme 1-acyl-sn-glycerol-3-phosphate acyltransferase converts LPA into phosphatidic acid (PA or 1,2-diacyl-sn-glycerol 3-phosphate) by esterifying an acyl-group to the sn-2 position of the glycerol backbone. PA is then transferred to the inner mitochondrial membrane to continue cardiolipin synthesis. Fourth, magnesium-dependent phosphatidate cytidylyltransferase catalyzes the conversion of PA into CDP-diacylglycerol. Fifth, CDP-diacylglycerol--glycerol-3-phosphate 3-phosphatidyltransferase synthesizes phosphatidylglycerophosphate (PGP). Sixth, phosphatidylglycerophosphatase and protein-tyrosine phosphatase dephosphorylates PGP to form phosphatidylglycerol (PG). Last, cardiolipin synthase catalyzes the synthesis of cardiolipin by transferring a phosphatidyl group from a second CDP-diacylglycerol to PG. It requires a divalent metal cation cofactor. Newly synthesized cardiolipins undergo remodeling, a process carried out by the enzyme tafazzin. A mutated tafazzin gene disrupts this post-synthetic remodeling and causes Barth syndrome (BTHS), an X-linked human disease (PMID: 16973164). BTHS patients seem to lack acyl specificity and consequently, many potential cardiolipin species can exist (PMID: 16226238).

## Proteins
Phosphatidate cytidylyltransferase 2 (CDS2, O95674); Cardiolipin synthase (CRLS1, Q9UJA2); CDP-diacylglycerol--glycerol-3-phosphate 3-phosphatidyltransferase, mitochondrial (PGS1, Q32NB8); Glycerol-3-phosphate acyltransferase 1, mitochondrial (GPAM, Q9HCL2); Glycerol-3-phosphate dehydrogenase [NAD(+)], cytoplasmic (GPD1, P21695); Phosphatidylglycerophosphatase and protein-tyrosine phosphatase 1 (PTPMT1, Q8WUK0); 1-acyl-sn-glycerol-3-phosphate acyltransferase epsilon (AGPAT5, Q9NUQ2)

## Metabolites
Anteisoheneicosanoyl-CoA; CDP-DG(i-12:0/a-21:0); CDP-DG(i-22:0/i-14:0); CL(i-12:0/a-21:0/i-22:0/i-14:0); Coenzyme A; Cytidine monophosphate; Cytidine triphosphate; Dihydroxyacetone phosphate; Glycerol 3-phosphate; Hydrogen Ion; Isododecanoyl-CoA; LPA(i-12:0/0:0); NAD; NADH; PA(i-12:0/a-21:0); PG(i-12:0/a-21:0); PGP(i-12:0/a-21:0); Phosphate; Pyrophosphate; Water

## Reactions and transport
1. NADH + Dihydroxyacetone phosphate + Hydrogen Ion => NAD + Glycerol 3-phosphate; enzyme: Glycerol-3-phosphate dehydrogenase [NAD(+)], cytoplasmic (GPD1)
2. Isododecanoyl-CoA + Glycerol 3-phosphate => Coenzyme A + LPA(i-12:0/0:0); enzyme: Glycerol-3-phosphate acyltransferase 1, mitochondrial (GPAM)
3. LPA(i-12:0/0:0) + Anteisoheneicosanoyl-CoA => Coenzyme A + PA(i-12:0/a-21:0); enzyme: 1-acyl-sn-glycerol-3-phosphate acyltransferase epsilon (AGPAT5)
4. Cytidine triphosphate + PA(i-12:0/a-21:0) => CDP-DG(i-12:0/a-21:0) + Pyrophosphate; enzyme: Phosphatidate cytidylyltransferase 2 (CDS2); EC 2.7.7.41
5. CDP-DG(i-12:0/a-21:0) + Glycerol 3-phosphate => Cytidine monophosphate + PGP(i-12:0/a-21:0); enzyme: CDP-diacylglycerol--glycerol-3-phosphate 3-phosphatidyltransferase, mitochondrial (PGS1); EC 2.7.8.5
6. Water + PGP(i-12:0/a-21:0) => Phosphate + PG(i-12:0/a-21:0); enzyme: Phosphatidylglycerophosphatase and protein-tyrosine phosphatase 1 (PTPMT1)
7. CDP-DG(i-22:0/i-14:0) + PG(i-12:0/a-21:0) => Cytidine monophosphate + CL(i-12:0/a-21:0/i-22:0/i-14:0); enzyme: Cardiolipin synthase (CRLS1)

## Linked pathways
Glycolysis via Dihydroxyacetone phosphate

## References
PMID 16678169, PMID 21173190, PMID 22409430, PMID 18238778, PMID 16460752, PMID 24549054, PMID 7772607, PMID 14702039, PMID 17974005